AGORA2 Enterococcus faecalis CH116: Biotin metabolism
Organism: Enterococcus faecalis CH116
3 reactions and 4 genes.

1. 8-amino-7-oxononanoate synthase, EC 2.3.1.47
   L-alanine + H+ + Pimeloyl-CoA ⇌ 8-Amino-7-oxononanoate + CO2 + CoA  (cytosol)
   MetaNetX MNXR733

2. adenosylmethionine-8-amino-7-oxononanoate transaminase, EC 2.6.1.62
   8-Amino-7-oxononanoate + S-Adenosyl-L-methionine ⇌ S-Adenosyl-4-methylthio-2-oxobutanoate + 7,8-Diaminononanoate  (cytosol)
   Genes: 1158660.3.2951.peg
   MetaNetX MNXR700

3. biotin-carboxyl-carrier-protein:carbon-dioxide ligase (ADP-forming)
   Holocarboxylase (biotin covalent bound to Lys residue of apoC) + ATP + Bicarbonate → ADP + Carboxybiotin-carboxyl-carrier protein + H+ + phosphate  (cytosol)
   Genes: unknown gene and UMC_RS19290 and UMC_RS17415 and UMC_RS17425

Genes: 1158660.3.2951.peg, UMC_RS19290, UMC_RS17415, UMC_RS17425